KBase model GCF_000253395.1: genome-scale metabolic model of Streptococcus thermophilus JIM 8232

The model has 905 reactions, 845 metabolites and 515 genes. Metabolites by compartment: cytosol 774, extracellular space 71.
The model file names no subsystems; reactions are grouped by the subsystem or pathway that their identifiers have in BiGG, VMH, KEGG or MetaCyc, so a group may be only a fragment of its pathway.

Subsystems (reactions, genes):
- Reactions with no subsystem: 220, 164
- Exchange and demand reactions: 73, 0
- Pyrimidine metabolism: 56, 38
- Purine metabolism: 52, 38
- Glycerophospholipid metabolism: 47, 8
- Transport: 44, 32
- Transport, Inner Membrane: 23, 30
- Phenylalanine, tyrosine and tryptophan biosynthesis: 19, 18
- Cysteine and methionine metabolism: 18, 17
- Fatty acid biosynthesis: 18, 8
- Glycolysis / Gluconeogenesis: 18, 26
- Porphyrin and chlorophyll metabolism: 17, 5
- Glycine, serine and threonine metabolism: 15, 15
- Folate biosynthesis: 13, 8
- Arginine and proline metabolism: 13, 9
- Nicotinate and nicotinamide metabolism: 12, 9
- Ubiquinone and other terpenoid-quinone biosynthesis: 12, 4
- Pantothenate and CoA biosynthesis: 11, 10
- Alanine, aspartate and glutamate metabolism: 11, 12
- Histidine metabolism: 10, 10
- Lysine biosynthesis: 9, 4
- Amino sugar and nucleotide sugar metabolism: 9, 9
- Riboflavin metabolism: 9, 1
- Terpenoid backbone biosynthesis: 9, 6
- One carbon pool by folate: 8, 5
- Peptidoglycan biosynthesis: 7, 4
- Vitamin B6 metabolism: 7, 5
- Inorganic Ion Transport and Metabolism: 7, 9
- Streptomycin biosynthesis: 6, 6
- Citrate cycle (TCA cycle): 6, 3
- Alternate Carbon Metabolism: 6, 5
- Pentose phosphate pathway: 6, 6
- Valine, leucine and isoleucine biosynthesis: 5, 6
- Galactose metabolism: 5, 7
- Pyruvate metabolism: 5, 7
- Thiamine metabolism: 5, 1
- Glutathione metabolism: 4, 4
- Starch and sucrose metabolism: 4, 3
- Oxidative Phosphorylation: 4, 3
- Cofactor and Prosthetic Group Biosynthesis: 4, 1
- Phenylalanine metabolism: 3, 8
- Valine, leucine and isoleucine degradation: 3, 1
- Propanoate metabolism: 3, 3
- D-Glutamine and D-glutamate metabolism: 3, 3
- Methane metabolism: 2, 2
- Taurine and hypotaurine metabolism: 2, 2
- Inositol phosphate metabolism: 2, 1
- Fructose and mannose metabolism: 2, 2
- Carbon fixation in photosynthetic organisms: 2, 2
- Transport, Outer Membrane Porin: 2, 3
- Pentose and glucuronate interconversions: 2, 2
- superpathway of chorismate metabolism: 2, 1
- Lysine degradation: 2, 1
- D-Alanine metabolism: 2, 1
- aerobic respiration I (cytochrome c): 2, 1
- beta-Alanine metabolism: 2, 0
- S-adenosyl-L-methionine cycle I: 1, 1
- (aminomethyl)phosphonate degradation: 1, 1
- Methionine Metabolism: 1, 1
- Cysteine Metabolism: 1, 1
- Transport, Vacuolar: 1, 0
- Purine and Pyrimidine Biosynthesis: 1, 3
- superpathway of phospholipid biosynthesis I (bacteria): 1, 2
- Peptidoglycan Metabolism: 1, 1
- Aminobenzoate degradation: 1, 1
- Synthesis and degradation of ketone bodies: 1, 1
- Lipoic acid metabolism: 1, 1
- superoxide radicals degradation: 1, 1
- Nitrogen metabolism: 1, 2
- rubber biosynthesis: 1, 1
- ATP biosynthesis: 1, 5
- Carbohydrates and related molecules: 1, 2
- acetoin degradation: 1, 4
- enterobacterial common antigen biosynthesis: 1, 1
- Glyoxylate and dicarboxylate metabolism: 1, 1
- L-methionine salvage from L-homocysteine: 1, 1
- Methionine and cysteine metabolism: 1, 1
- Glycerolipid metabolism: 1, 7
- Channel-type facilitator: 1, 4
- Styrene degradation: 1, 1
- Nucleotide Metabolism: 1, 1
- superpathway of histidine, purine, and pyrimidine biosynthesis: 1, 3
- Biotin metabolism: 1, 1
- Tryptophan metabolism: 1, 1
- sedoheptulose bisphosphate bypass: 1, 1
- Transport, periplasmatic: 1, 1
- Benzoate degradation: 1, 1
- Citric Acid Cycle: 1, 0
- Teichoic acid biosynthesis: 1, 0
- Fatty Acid Degradation: 1, 0
- Valine, leucine, and isoleucine metabolism: 1, 0
- L-isoleucine degradation I: 1, 0
- superpathway of branched chain amino acid biosynthesis: 1, 0
- poly(ribitol phosphate) wall teichoic acid biosynthesis I (B. subtilis): 1, 0
- L-leucine degradation I: 1, 0
- Fatty acid synthesis: 1, 0
- L-lysine biosynthesis I: 1, 0
- Transport, extracellular: 1, 0

Biomass reaction GramPositiveBiomass auto biomass: 41.2914 ATP + 0.00793966 NAD + 0.00793966 NADP + 0.00793966 CoA + 0.00793966 FAD + 0.00793966 Pyridoxal phosphate + 0.00793966 S-Adenosyl-L-methionine + 0.261005 L-Glutamate + 0.00793966 Heme + 0.00793966 Mn2+ + 0.409331 Glycine + 0.00793966 Zn2+ + 0.267561 L-Alanine + 0.0424026 GTP + 0.323695 L-Lysine + 0.148326 L-Aspartate + 0.00793966 GSH + 0.00793966 Sulfate + 0.193398 L-Arginine + 0.0261242 CTP + 0.261005 L-Glutamine + 0.216753 L-Serine + 0.00793966 TPP + 0.00793966 Cu2+ + 0.113498 L-Methionine + 0.0282247 UTP + 0.00793966 Ca2+ + 0.0544956 L-Tryptophan + 0.176189 L-Phenylalanine + 41.257 H+ + 0.11104 L-Tyrosine + 0.056954 L-Cysteine + 0.00793966 Tetrahydrofolate + 0.00793966 Cl- + 0.34746 L-Leucine + 0.0164215 dATP + 0.00793966 Putrescine + 0.0819482 L-Histidine + 0.161028 L-Proline + 0.148326 L-Asparagine + 0.00793966 Co2+ + 0.307716 L-Valine + 0.186842 L-Threonine + 0.00793966 Calomide + 0.00793966 10-Formyltetrahydrofolate + 0.00793966 K+ + 0.00793966 Riboflavin + 0.0104549 dGTP + 0.00793966 Mg + 0.00793966 Spermidine + 0.270429 L-Isoleucine + 0.00793966 5-Methyltetrahydrofolate + 0.0104549 dCTP + 0.0164215 TTP + 0.00793966 Siroheme + 0.00180606 Bactoprenyl diphosphate + 0.00793966 Fe2+ + 0.00793966 fe3 + 0.00180606 tcam + 0.00793966 ACP + 0.00793966 2-Demethylmenaquinone 8 + 0.00793966 Menaquinone 8 + 0.00858713 phosphatidylethanolamine dioctadecanoyl + 0.00858713 Phosphatidylglycerol dioctadecanoyl + 0.00793966 Ubiquinone-8 + 0.00180606 Peptidoglycan polymer (n subunits) + 0.00180606 glycerol teichoic acid (n=45), linked, unsubstituted + 0.00180606 glycerol teichoic acid (n=45), linked, D-ala substituted + 0.00180606 glycerol teichoic acid (n=45), linked, glucose substituted + 0.00858713 Diisoheptadecanoylphosphatidylethanolamine + 0.00858713 Dianteisoheptadecanoylphosphatidylethanolamine + 0.00858713 Diisoheptadecanoylphosphatidylglycerol + 0.00858713 Dianteisoheptadecanoylphosphatidylglycerol + 0.00180606 Stearoyllipoteichoic acid (n=24), linked, unsubstituted + 0.00180606 Isoheptadecanoyllipoteichoic acid (n=24), linked, unsubstituted + 0.00180606 Anteisoheptadecanoyllipoteichoic acid (n=24), linked, unsubstituted + 0.00180606 Stearoyllipoteichoic acid (n=24), linked, glucose substituted + 0.00180606 Isoheptadecanoyllipoteichoic acid (n=24), linked, glucose substituted + 0.00180606 Anteisoheptadecanoyllipoteichoic acid (n=24), linked, glucose substituted + 0.00180606 Stearoyllipoteichoic acid (n=24), linked, N-acetyl-D-glucosamine + 0.00180606 Isoheptadecanoyllipoteichoic acid (n=24), linked, N-acetyl-D-glucosamine + 0.00180606 Anteisoheptadecanoyllipoteichoic acid (n=24), linked, N-acetyl-D-glucosamine + 0.00180606 Stearoyllipoteichoic acid (n=24), linked, D-alanine substituted + 0.00180606 Isoheptadecanoyllipoteichoic acid (n=24), linked, D-alanine substituted + 0.00180606 Anteisoheptadecanoyllipoteichoic acid (n=24), linked, D-alanine substituted + 0.00858713 Stearoylcardiolipin (B. subtilis) + 0.00858713 Isoheptadecanoylcardiolipin (B. subtilis) + 0.00858713 Anteisoheptadecanoylcardiolipin (B. subtilis) + Protein biosynthesis + DNA replication + RNA transcription => 45.354 H2O + 41.257 ADP + 41.2491 Phosphate + 0.184899 PPi + 0.00793966 Dimethylbenzimidazole + 0.00793966 Cobinamide + Biomass + 0.00793966 apo-ACP + 0.00722423 Peptidoglycan polymer (n-1 subunits)